Path2Models BMID000000141412: D-Glutamine and D-glutamate metabolism
Organism: Staphylococcus aureus (strain JH9)
6 reactions and 7 genes.
The model assigns no subsystems; reactions are grouped by the KEGG pathway of their KEGG reaction, so a group may be only a fragment of its pathway. Arrows are two-way because the pipeline did not curate directions.

reaction | equation | compartment | EC | gene rule | PMID
UDP-N-acetylmuramoyl-L-alanine:D-glutamate ligase(ADP-forming) | H(+) + ADP + phosphate + UDP-N-acetylmuramoyl-L-alanyl-D-glutamate(4-) ⇌ UDP-N-acetylmuramoyl-L-alaninate(3-) + ATP + D-glutamate | intracellular | 6.3.2.9 | SaurJH9_1242 | -
glutamate racemase | L-glutamate ⇌ D-glutamate | intracellular | 5.1.1.3 | SaurJH9_1209 | -
UDP-N-acetylmuramate:L-alanine ligase (ADP-forming) | H(+) + UDP-N-acetylmuramoyl-L-alaninate(3-) + ADP + phosphate ⇌ ATP + L-alanine zwitterion + UDP-N-acetyl-alpha-D-muramate | intracellular | 6.3.2.8 | SaurJH9_1795 | -
L-Glutamine amidohydrolase | H2O + L-glutamine zwitterion ⇌ NH4(+) + L-glutamate | intracellular | 1.4.1.13, 1.4.7.1, 3.5.1.2, 3.5.1.38, 4.3.3.6, 6.3.5.4, 6.3.5.5 | SaurJH9_1368 | -
L-glutamate:NAD+ oxidoreductase (deaminating) | H2O + NAD(+) + L-glutamate ⇌ H(+) + NADH(2-) + NH4(+) + 2-oxoglutarate | intracellular | 1.4.1.2, 1.4.1.3, 1.4.1.4 | SaurJH9_0958 or SaurJH9_0493 or SaurJH9_0494 | -
L-Glutamate:NADP+ oxidoreductase (deaminating) | H2O + NADP(+) + L-glutamate ⇌ H(+) + NH4(+) + 2-oxoglutarate + NADPH | intracellular | 1.4.1.13, 1.4.1.2, 1.4.1.3, 1.4.1.4 | SaurJH9_0493 or SaurJH9_0494 or SaurJH9_0958 | -